# Cardiolipin Biosynthesis CL(8:0/17:0/18:0/a-25:0) (SMP0224021)

Organism: Homo sapiens
Category: Metabolite Pathway / Metabolic

## Summary
Cardiolipin (CL) is an important component of the inner mitochondrial membrane where it constitutes about 20% of the total lipid composition. It is essential for the optimal function of numerous enzymes that are involved in mitochondrial energy metabolism (Wikipedia). Cardiolipin biosynthesis occurs mainly in the mitochondria, but there also exists an alternative synthesis route for CDP-diacylglycerol that takes place in the endoplasmic reticulum. This second route may supplement this pathway. All membrane-localized enzymes are coloured dark green in the image. First, dihydroxyacetone phosphate (or glycerone phosphate) from glycolysis is used by the cytosolic enzyme glycerol-3-phosphate dehydrogenase [NAD(+)] to synthesize sn-glycerol 3-phosphate. Second, the mitochondrial outer membrane enzyme glycerol-3-phosphate acyltransferase esterifies an acyl-group to the sn-1 position of sn-glycerol 3-phosphate to form 1-acyl-sn-glycerol 3-phosphate (lysophosphatidic acid or LPA). Third, the enzyme 1-acyl-sn-glycerol-3-phosphate acyltransferase converts LPA into phosphatidic acid (PA or 1,2-diacyl-sn-glycerol 3-phosphate) by esterifying an acyl-group to the sn-2 position of the glycerol backbone. PA is then transferred to the inner mitochondrial membrane to continue cardiolipin synthesis. Fourth, magnesium-dependent phosphatidate cytidylyltransferase catalyzes the conversion of PA into CDP-diacylglycerol. Fifth, CDP-diacylglycerol--glycerol-3-phosphate 3-phosphatidyltransferase synthesizes phosphatidylglycerophosphate (PGP). Sixth, phosphatidylglycerophosphatase and protein-tyrosine phosphatase dephosphorylates PGP to form phosphatidylglycerol (PG). Last, cardiolipin synthase catalyzes the synthesis of cardiolipin by transferring a phosphatidyl group from a second CDP-diacylglycerol to PG. It requires a divalent metal cation cofactor.

## References
PMID 16678169, PMID 21173190, PMID 22409430, PMID 18238778, PMID 16460752, PMID 24549054, PMID 7772607, PMID 14702039, PMID 17974005